Tryptophan metabolism in Escherichia coli P0298942 3
Subsystem of AGORA2 Escherichia coli P0298942 3, a genome-scale metabolic model of Escherichia coli P0298942 3, version 2.01. It holds 11 reactions and 13 genes.

reaction | equation | compartment | EC | gene rule | PMID
Acetyl Coenzyme A C-Acetyltransferase | 2 Acetyl-CoA <=> Acetoacetyl-CoA + CoA | cytosol | 2.3.1.9 | (ECP02989423_RS12385 or ECP02989423_RS21630 or ECP02989423_RS13010) or (ECP02989423_RS15470 or ECP02989423_RS13010 or ECP02989423_RS21630 or ECP02989423_RS12385) | -
anthranilate synthase | chorismate + L-glutamine => anthranilate + L-glutamate + H+ + Pyruvate | cytosol | 4.1.3.27 | 1125639.3.1450_1.peg | -
anthranilate phosphoribosyltransferase | anthranilate + 5-Phospho-alpha-D-ribose 1-diphosphate => Diphosphate + N-(5-Phospho-D-ribosyl)anthranilate | cytosol | 2.4.2.18 | 1125639.3.1449_5.peg | -
phosphoribosylanthranilate isomerase | N-(5-Phospho-D-ribosyl)anthranilate <=> 1-(2-Carboxyphenylamino)-1-deoxy-D-ribulose 5-phosphate | cytosol | 5.3.1.24 | 1125639.3.1448_9_6.peg | -
indole-3-glycerol-phosphate synthase | 1-(2-Carboxyphenylamino)-1-deoxy-D-ribulose 5-phosphate + H+ => C-(3-Indolyl)-glycerol 3-phosphate + CO2 + H2O | cytosol | 4.1.1.48 | 1125639.3.1448_9_6.peg | -
tryptophan synthase (indoleglycerol phosphate) | C-(3-Indolyl)-glycerol 3-phosphate + L-serine => Glyceraldehyde 3-phosphate + H2O + L-tryptophan | cytosol | 4.2.1.20 | 1125639.3.1446_10.peg or 1125639.3.1447_11.peg | -
(1S,2R)-1-C-(indol-3-yl)glycerol 3-phosphate | C-(3-Indolyl)-glycerol 3-phosphate <=> Glyceraldehyde 3-phosphate + Indole | cytosol | 4.2.1.20 | ECP02989423_RS07285 and ECP02989423_RS07290 | -
tryptophan synthase (indole) | Indole + L-serine => H2O + L-tryptophan | cytosol | 4.2.1.122, 4.2.1.20 | ECP02989423_RS07290 and ECP02989423_RS07285 | -
Tryptophan 2-monooxygenase | O2 + L-tryptophan => CO2 + H2O + Indole-3-acetamide | cytosol | 1.13.12.3 | - | -
Tryptophanase (L-tryptophan) irreversible | H2O + L-tryptophan => Indole + Ammonium + Pyruvate | cytosol | - | - | -
anthranilate synthase 2 | chorismate + Ammonium => anthranilate + H2O + H+ + Pyruvate | cytosol | 4.1.3.27 | ECP02989423_RS07300 and ECP02989423_RS07305 | -

Genes: ECP02989423_RS12385, ECP02989423_RS21630, ECP02989423_RS13010, ECP02989423_RS15470, 1125639.3.1449_5.peg, 1125639.3.1450_1.peg, ECP02989423_RS07300, ECP02989423_RS07305, 1125639.3.1448_9_6.peg, 1125639.3.1446_10.peg, 1125639.3.1447_11.peg, ECP02989423_RS07290, ECP02989423_RS07285